# Arginine and proline metabolism - Actinomyces sp. HMT 175
KEGG pathway achn00330
Organism: Actinomyces sp. HMT 175 (Prokaryotes > Bacteria > Actinomycetota > Actinomyces)
The steps and any description are KEGG's general ones. This genome's genes are matched to them by orthology.
Only part of this genome's gene assignments is listed here.
Class: Metabolism > Amino acid metabolism

Proline biosynthesis, glutamate => proline (module M00015, complete in this genome)
1) L-Glutamate => L-Glutamyl 5-phosphate. ATP + L-Glutamate <=> ADP + L-Glutamyl 5-phosphate (R00239, EC 2.7.2.11). Catalysed by glutamate 5-kinase: proB (JJJ14_04945).
2) L-Glutamyl 5-phosphate => L-Glutamate 5-semialdehyde. Reaction R03313.
3) L-Glutamate 5-semialdehyde <=> (S)-1-Pyrroline-5-carboxylate. L-Glutamate 5-semialdehyde <=> (S)-1-Pyrroline-5-carboxylate + H2O (R03314). Non-enzymatic.
4) (S)-1-Pyrroline-5-carboxylate <=> L-Proline. L-Proline + NADP+ <=> (S)-1-Pyrroline-5-carboxylate + NADPH + H+ (R01251, EC 1.5.1.2). Catalysed by pyrroline-5-carboxylate reductase: proC (JJJ14_08385).

Further reactions
* S-Adenosyl-L-methionine => S-Adenosylmethioninamine. S-Adenosyl-L-methionine + H+ <=> S-Adenosylmethioninamine + CO2 (R00178, EC 4.1.1.50). Catalysed by S-adenosylmethionine decarboxylase: JJJ14_07330.
* (S)-1-Pyrroline-5-carboxylate <=> L-Proline. L-Proline + NAD+ <=> (S)-1-Pyrroline-5-carboxylate + NADH + H+ (R01248, EC 1.5.1.2). Catalysed by pyrroline-5-carboxylate reductase: proC.
* L-1-Pyrroline-3-hydroxy-5-carboxylate => Hydroxyproline. Hydroxyproline + NAD+ <=> L-1-Pyrroline-3-hydroxy-5-carboxylate + NADH + H+ (R03291, EC 1.5.1.2). Catalysed by pyrroline-5-carboxylate reductase: proC.
* L-1-Pyrroline-3-hydroxy-5-carboxylate => Hydroxyproline. Hydroxyproline + NADP+ <=> L-1-Pyrroline-3-hydroxy-5-carboxylate + NADPH + H+ (R03293, EC 1.5.1.2). Catalysed by pyrroline-5-carboxylate reductase: proC.
* L-erythro-4-Hydroxyglutamate => (4R)-4-Hydroxy-2-oxoglutarate. L-erythro-4-Hydroxyglutamate + 2-Oxoglutarate <=> (4R)-4-Hydroxy-2-oxoglutarate + L-Glutamate (R05052, EC 2.6.1.1). Catalysed by aspartate aminotransferase: JJJ14_02675.

Modules complete in this genome
* Proline biosynthesis, glutamate => proline (M00015)
